One subsystem of Achromobacter xylosoxidans EHB_G1408 (cristalzucsd/Achromobacter_xylosoxidans), a genome-scale metabolic model of Achromobacter xylosoxidans: 18 reactions and 21 genes.
The model file names no subsystems; reactions are grouped by the subsystem or pathway that their identifiers have in BiGG, VMH, KEGG or MetaCyc, so a group may be only a fragment of its pathway.

1. Homoserine O-succinyltransferase, EC 2.3.1.46
   L-Homoserine + Succinyl-CoA -> O-Succinyl-L-homoserine + CoA  (cytoplasm)

2. O-succinylhomoserine lyase (L-cysteine), EC 2.5.1.48
   L-Cysteine + O-Succinyl-L-homoserine -> H+ + L-Cystathionine + Succinate  (cytoplasm)
   Genes: fig|222.367.peg.5786

3. Cystathionine b-lyase, EC 4.4.1.8
   L-Cystathionine + H2O -> Ammonium + Pyruvate + L-Homocysteine  (cytoplasm)
   Genes: fig|222.367.peg.714 or fig|222.367.peg.4415 or fig|222.367.peg.3130 or fig|222.367.peg.880

4. Methionine synthase, EC 2.1.1.13
   5-Methyltetrahydrofolate + L-Homocysteine -> H+ + L-Methionine + 5,6,7,8-Tetrahydrofolate  (cytoplasm)
   Genes: fig|222.367.peg.5626 or fig|222.367.peg.587 or fig|222.367.peg.1888 or fig|222.367.peg.5053

5. Methionine adenosyltransferase, EC 2.5.1.6
   L-Methionine + ATP + H2O -> Phosphate + S-Adenosyl-L-methionine + Diphosphate  (cytoplasm)
   Genes: fig|222.367.peg.1060

6. Homocysteine S-methyltransferase, EC 2.1.1.10
   S-Adenosyl-L-methionine + L-Homocysteine -> H+ + L-Methionine + S-Adenosyl-L-homocysteine  (cytoplasm)
   Genes: fig|222.367.peg.2800

7. S-adenosylhomocysteine nucleosidase, EC 3.2.2.9
   S-Adenosyl-L-homocysteine + H2O -> S-Ribosyl-L-homocysteine + Adenine  (cytoplasm)

8. S-ribosylhomocysteine cleavage enzyme, EC 4.4.1.21
   S-Ribosyl-L-homocysteine -> 4,5-dihydroxy-2,3-pentanedione + L-Homocysteine  (cytoplasm)

9. Autoinducer-2 kinase
   4,5-dihydroxy-2,3-pentanedione + ATP -> H+ + ADP + (4S)-4-hydroxy-5-phosphonooxypentane-2,3-dione  (cytoplasm)
   Genes: fig|222.367.peg.5326

10. Phospho-AI-2 isomerase
   (4S)-4-hydroxy-5-phosphonooxypentane-2,3-dione -> 3-hydroxy-5-phosphonooxypentane-2,4-dione  (cytoplasm)

11. 3-hydroxy-2,4-pentadione 5-phosphate thiolase
   3-hydroxy-5-phosphonooxypentane-2,4-dione + CoA -> Dihydroxyacetone phosphate + Acetyl-CoA  (cytoplasm)

12. L-amino acid N-acyltransferase
   Acetyl-CoA + L-Methionine <-> H+ + N-Acetylmethionine + CoA  (cytoplasm)
   Genes: fig|222.367.peg.3797

13. 4,5-dihydroxy-2,3-pentanedione cyclization (spontaneous)
   4,5-dihydroxy-2,3-pentanedione -> (2R,4S)-2-methyl-2,4-dihydroxydihydrofuran-3-one  (cytoplasm)
   Genes: none (spontaneous)

14. (2R,4S)-2-methyl-2,3,3,4-tetrahydroxytetrahydrofuran synthesis (spontaneous)
   (2R,4S)-2-methyl-2,4-dihydroxydihydrofuran-3-one + H2O -> (2R,4S)-2-methyl-2,3,3,4-tetrahydroxytetrahydrofuran  (cytoplasm)
   Genes: none (spontaneous)

15. Methionine oxidation (spontaneous)
   L-Methionine + Hydrogen peroxide -> H2O + L-Methionine Sulfoxide  (cytoplasm)
   Genes: fig|222.367.peg.2357

16. L-methionine-S-oxide reductase, EC 1.8.4.14, 1.8.4.13
   Reduced thioredoxin + L-Methionine Sulfoxide -> L-Methionine + Oxidized thioredoxin + H2O  (cytoplasm)
   Genes: fig|222.367.peg.5192 or fig|222.367.peg.5430 or fig|222.367.peg.2878 or (fig|222.367.peg.5192 and fig|222.367.peg.5430) or fig|222.367.peg.2321 or fig|222.367.peg.5802

17. Methionine oxidation 2 (spontaneous)
   L-Methionine + Hydrogen peroxide -> H2O + L-methionine-R-sulfoxide  (cytoplasm)
   Genes: fig|222.367.peg.2314 or fig|222.367.peg.5632

18. L-methionine-R-sulfoxide reductase, EC 1.8.4.14
   Reduced thioredoxin + L-methionine-R-sulfoxide -> L-Methionine + Oxidized thioredoxin + H2O  (cytoplasm)
   Genes: fig|222.367.peg.5192 or fig|222.367.peg.5430 or fig|222.367.peg.2878 or (fig|222.367.peg.5192 and fig|222.367.peg.5430) or fig|222.367.peg.2321 or fig|222.367.peg.5802

Subsystem: Methionine Metabolism